formaldehyde assimilation II (assimilatory RuMP Cycle) in Phaeodactylum tricornutum
Subsystem of 16bestgem Phaeodactylum tricornutum, a genome-scale metabolic model of Phaeodactylum tricornutum. It holds 7 reactions and 32 genes.

- D-sedoheptulose 7-phosphate + D-glyceraldehyde 3-phosphate <=> D-ribose 5-phosphate + D-xylulose 5-phosphate in the cytosol. transketolase, encoded by (PHATRDRAFT_bd1689) or (PHATRDRAFT_50819) or (PHATRDRAFT_54137) or (PHATRDRAFT_29260) or (PHATRDRAFT_20360).
- D-ribose 5-phosphate <=> D-ribulose 5-phosphate in the cytosol. D-Ribose-5-phosphate ketol-isomerase, encoded by (PHATR_50995) or (PHATRDRAFT_17545) or (PHATRDRAFT_bd1367).
- D-ribulose 5-phosphate <=> D-xylulose 5-phosphate in the cytosol. ribulose-phosphate 3-epimerase, encoded by (PHATRDRAFT_12668 and PHATRDRAFT_20015 and PHATRDRAFT_53935) or (PHATRDRAFT_53935) or (PHATRDRAFT_12881) or (PHATRDRAFT_12668) or (PHATRDRAFT_20015).
- D-erythrose 4-phosphate + D-xylulose 5-phosphate <=> β-D-fructofuranose 6-phosphate + D-glyceraldehyde 3-phosphate in the cytosol. transketolase, encoded by (PHATRDRAFT_50819) or (PHATRDRAFT_bd1689) or (PHATRDRAFT_54137) or (PHATRDRAFT_29260) or (PHATRDRAFT_20360).
- ATP + β-D-fructofuranose 6-phosphate => H+ + ADP + β-D-fructofuranose 1,6-bisphosphate in the cytosol. phosphofructokinase, encoded by (PHATRDRAFT_47690 and PHATRDRAFT_51286 and PHATRDRAFT_50424) or (PHATRDRAFT_55126) or (PHATRDRAFT_44297) or (PHATRDRAFT_51286 and PHATRDRAFT_50424) or (PHATRDRAFT_47690).
- β-D-fructofuranose 1,6-bisphosphate <=> D-glyceraldehyde 3-phosphate + glycerone phosphate in the cytosol. fructose-bisphosphate aldolase, encoded by (PHATRDRAFT_51073) or (PHATRDRAFT_29014) or (PHATRDRAFT_56481) or (PHATRDRAFT_51289) or (PHATRDRAFT_42484) or (PHATRDRAFT_48170 and PHATRDRAFT_25974) or (PHATRDRAFT_42447) or (PHATRDRAFT_bd825 and PHATRDRAFT_bd375) or (PHATRDRAFT_22993) or (PHATRDRAFT_bd375 and PHATRDRAFT_29014 and PHATRDRAFT_bd825 and PHATRDRAFT_22993) or (PHATR_13235).
- D-sedoheptulose 7-phosphate + D-glyceraldehyde 3-phosphate <=> β-D-fructofuranose 6-phosphate + D-erythrose 4-phosphate in the cytosol. transaldolase, encoded by (PHATRDRAFT_50313 and PHATR_28222) or (PHATRDRAFT_50313) or (PHATR_28222) or (PHATRDRAFT_20779).